AGORA2 Lachnoclostridium nov ERR2221159: Arginine and proline metabolism
Organism: Lachnoclostridium nov ERR2221159
19 reactions and 28 genes.
Reactions are grouped by the subsystem they have in other AGORA2 strains.

reaction | equation | compartment | EC | gene rule | PMID
5APTLPO: 5-Aminopentanoate:lipoate oxidoreductase (cyclizing) | 5-Aminopentanoate + Lipoate ⇌ dihydrolipoate + proton + D-proline | cytoplasm | 1.4.1.12, 1.21.4.1 | ERR2221159.contigs.RAST.CDS.684 or ERR2221159.contigs.RAST.CDS.683 or ERR2221159.contigs.RAST.CDS.686 or ERR2221159.contigs.RAST.CDS.1133 or ERR2221159.contigs.RAST.CDS.1132 or ERR2221159.contigs.RAST.CDS.686 or ERR2221159.contigs.RAST.CDS.1133 or ERR2221159.contigs.RAST.CDS.1132 | -
PROLR: proline racemase | L-proline ⇌ D-proline | cytoplasm | 5.1.1.4 | ERR2221159.contigs.RAST.CDS.688 | -
5DOAN: 5-deoxyadenosine nuclosidase | 5-Deoxyadenosine + Water → 5-deoxyribose + Adenine | cytoplasm | - | - | -
ACOTA: acetylornithine transaminase | N(2)-acetyl-L-ornithine + 2-Oxoglutarate ⇌ 2-acetamido-5-oxopentanoate + L-glutamate | cytoplasm | 2.6.1.11 | ERR2221159.contigs.RAST.CDS.2148 | -
GLU5K: glutamate 5-kinase | ATP + L-glutamate → ADP + L-Glutamate 5-phosphate | cytoplasm | 2.7.2.11 | ERR2221159.contigs.RAST.CDS.2154 | -
G5SDr: Glutamate-5-semialdehyde dehydrogenase, reversible | L-Glutamate 5-phosphate + proton + Nicotinamide adenine dinucleotide phosphate - reduced ⇌ L-Glutamate 5-semialdehyde + Nicotinamide adenine dinucleotide phosphate + hydrogenphosphate | cytoplasm | 1.2.1.41 | ERR2221159.contigs.RAST.CDS.2153 | -
ORNTAC: ornithine transacetylase | N(2)-acetyl-L-ornithine + L-glutamate ⇌ N-acetyl-L-glutamate(2-) + Ornithine | cytoplasm | 2.3.1.35 | ERR2221159.contigs.RAST.CDS.2150 | -
ACGK: acetylglutamate kinase | N-acetyl-L-glutamate(2-) + ATP → N-acetyl-L-gamma-glutamyl phosphate(3-) + ADP | cytoplasm | 2.7.2.8 | ERR2221159.contigs.RAST.CDS.2149 | -
ORNCD: ornithine cyclodeaminase | Ornithine → Ammonium + L-proline | cytoplasm | 4.3.1.12 | ERR2221159.contigs.RAST.CDS.2702 or ERR2221159.contigs.RAST.CDS.2531 | -
P5CRyr: L-ProlineNADP+ 5-oxidoreductase | Nicotinamide adenine dinucleotide phosphate + L-proline ⇌ 1-Pyrroline-5-carboxylate + 2 proton + Nicotinamide adenine dinucleotide phosphate - reduced | cytoplasm | 1.5.1.2 | ERR2221159.contigs.RAST.CDS.1991 | -
PRO1x: L-ProlineNAD+ 5-Oxidoreductase | Nicotinamide adenine dinucleotide + L-proline → 1-Pyrroline-5-carboxylate + 2 proton + Nicotinamide adenine dinucleotide - reduced | cytoplasm | 1.5.1.2, 1.5.99.8 | ERR2221159.contigs.RAST.CDS.1991 | -
ARGDC: arginine decarboxylase | L-arginine + proton → agmatinium(2+) + Carbon dioxide | cytoplasm | 4.1.1.19 | ERR2221159.contigs.RAST.CDS.1006 or ERR2221159.contigs.RAST.CDS.4161 | -
AGMD: Agmantine deiminase | agmatinium(2+) + Water → N-Carbamoylputrescine + Ammonium | cytoplasm | 3.5.3.12 | ERR2221159.contigs.RAST.CDS.1002 | -
AGMT: agmatinase | agmatinium(2+) + Water → Putrescine + Urea | cytoplasm | 3.5.3.11 | ERR2221159.contigs.RAST.CDS.4752 | -
CBMK: Carbamate kinase | ATP + Carbon dioxide + Ammonium → ADP + Carbamoyl phosphate + 2 proton | cytoplasm | - | ERR2221159.contigs.RAST.CDS.180 or ERR2221159.contigs.RAST.CDS.447 | -
EHGLAT: L-Erythro-4-Hydroxyglutamate:2-Oxoglutarate Aminotransferase | 2-Oxoglutarate + erythro-4-hydroxy-L-glutamate(1-) → 4-hydroxy-2-oxoglutarate(2-) + L-glutamate | cytoplasm | 2.6.1.1 | ERR2221159.contigs.RAST.CDS.3414 or ERR2221159.contigs.RAST.CDS.921 or ERR2221159.contigs.RAST.CDS.1530 or ERR2221159.contigs.RAST.CDS.2633 or ERR2221159.contigs.RAST.CDS.1336 | -
DDPGA: 2-dehydro-3-deoxy-phosphogluconate aldolase | 4-hydroxy-2-oxoglutarate(2-) ⇌ glyoxylate + Pyruvate | cytoplasm | 4.1.2.14 | ERR2221159.contigs.RAST.CDS.2889 and ERR2221159.contigs.RAST.CDS.2889 | -
MTAN: methylthioadenosine nucleosidase | 5-Methylthioadenosine + Water → 5-Methylthio-D-ribose + Adenine | cytoplasm | 3.2.2.16 | ERR2221159.contigs.RAST.CDS.1586 and ERR2221159.contigs.RAST.CDS.1586 | -
MTRI: 5-Methylthioribose-1-Phosphate Isomerase | 5-Methylthio-5-deoxy-D-ribose 1-phosphate ⇌ 5-Methylthio-5-deoxy-D-ribulose 1-phosphate | cytoplasm | 5.3.1.23 | ERR2221159.contigs.RAST.CDS.3804 | -